One subsystem of EMBL GEMs Providencia alcalifaciens Dmel2, a genome-scale metabolic model of Providencia alcalifaciens Dmel2: 12 reactions and 10 genes.
The model file names no subsystems; reactions are grouped by the subsystem or pathway that their identifiers have in BiGG, VMH, KEGG or MetaCyc, so a group may be only a fragment of its pathway.

- H2O + Two linked disacharide pentapeptide and tripeptide murein units (uncrosslinked, middle of chain) -> D-Alanine + Two linked disacharide tetrapeptide and tripeptide murein units (uncrosslinked, middle of chain) in the periplasm. Murein D,D-carboxypeptidase (murein5p3p) (periplasm) (EC 3.4.16.4), encoded by dacA [WP_006660938_1] or WP_006662254.1 or WP_006662408.1.
- H2O + Two linked disacharide tetrapeptide and tripeptide murein units (uncrosslinked, middle of chain) -> D-Alanine + Two linked disacharide tripeptide murein units (uncrosslinked, middle of chain) in the periplasm. Murein L,D-carboxypeptidase (murein4p3p) (periplasm) (EC 3.4.17.13), no gene assigned.
- 2 Undecaprenyl-diphospho-N-acetylmuramoyl-(N-acetylglucosamine)-L-ala-D-glu-meso-2,6-diaminopimeloyl-D-ala-D-ala [cytosol] -> 2 H+ [cytosol] + 2 Undecaprenyl diphosphate [cytosol] + Two linked disacharide pentapeptide murein units (uncrosslinked, middle of chain) [periplasm]. Murein polymerizing transglycosylase, encoded by WP_006661059.1 or WP_006661304.1 or WP_006663509.1 or (WP_006661059.1 and WP_006661847.1) or (WP_006661304.1 and WP_006661847.1) or (WP_006661847.1 and WP_006663509.1).
- Two linked disacharide pentapeptide murein units (uncrosslinked, middle of chain) -> D-Alanine + Two disacharide linked murein units, pentapeptide crosslinked tetrapeptide (A2pm->D-ala) (middle of chain) in the periplasm. Murein crosslinking transpeptidase 1A:(A2pm->D-ala) (periplasm), encoded by ftsI [WP_006660752_1] or mrdA [WP_006660941_1] or WP_006661059.1 or WP_006663509.1.
- H2O + Two disacharide linked murein units, pentapeptide crosslinked tetrapeptide (A2pm->D-ala) (middle of chain) -> D-Alanine + Two disacharide linked murein units, tetrapeptide corsslinked tetrapeptide (A2pm->D-ala) (middle of chain) in the periplasm. Murein D,D-carboxypeptidase (murein5px4p) (periplasm) (EC 3.4.16.4), encoded by dacA [WP_006660938_1] or WP_006662254.1 or WP_006662408.1.
- H2O + Two disacharide linked murein units, pentapeptide crosslinked tetrapeptide (A2pm->D-ala) (middle of chain) -> D-Alanyl-D-alanine + Two disacharide linked murein units, tripeptide crosslinked tetrapeptide (A2pm->D-ala) (middle of chain) in the periplasm. Murein L,D-carboxypeptidase (murein5px4p) (periplasm) (EC 3.4.17.13), no gene assigned.
- Two linked disacharide pentapeptide murein units (uncrosslinked, middle of chain) -> D-Alanyl-D-alanine + Two disacharide linked murein units, pentapeptide corsslinked tripeptide (A2pm->A2pm) (middle of chain) in the periplasm. Murein crosslinking transpeptidase 1B:(A2pm->A2pm) (periplasm), encoded by WP_006661059.1 or WP_006663509.1.
- H2O + Two linked disacharide pentapeptide murein units (uncrosslinked, middle of chain) -> D-Alanine + Two linked disacharide pentapeptide and tetrapeptide murein units (uncrosslinked, middle of chain) in the periplasm. Murein D,D-carboxypeptidase (murein5p5p) (periplasm) (EC 3.4.16.4), encoded by dacA [WP_006660938_1] or WP_006662254.1 or WP_006662408.1.
- H2O + Two linked disacharide pentapeptide and tetrapeptide murein units (uncrosslinked, middle of chain) -> D-Alanine + Two linked disacharide tetrapeptide murein units (uncrosslinked, middle of chain) in the periplasm. Murein D,D-carboxypeptidase (murein5p4p) (periplasm) (EC 3.4.16.4), encoded by dacA [WP_006660938_1] or WP_006662254.1 or WP_006662408.1.
- Undecaprenyl-diphospho-N-acetylmuramoyl-(N-acetylglucosamine)-L-ala-D-glu-meso-2,6-diaminopimeloyl-D-ala-D-ala [cytosol] + Two linked disacharide pentapeptide murein units (uncrosslinked, middle of chain) [periplasm] -> H+ [cytosol] + Undecaprenyl diphosphate [cytosol] + Three linked disacharide pentapeptide murein units (uncrosslinked, middle of chain) [periplasm]. Murein polymerizing transglycosylase 2 (three linked units), encoded by WP_006661059.1 or WP_006661304.1 or WP_006662917.1 or WP_006663509.1 or (WP_006661059.1 and WP_006661847.1) or (WP_006661304.1 and WP_006661847.1) or (WP_006661847.1 and WP_006663509.1).
- Three linked disacharide pentapeptide murein units (uncrosslinked, middle of chain) -> 2 D-Alanine + Three disacharide linked murein units (pentapeptide crosslinked tetrapeptide (A2pm->D-ala) tetrapeptide corsslinked tetrapeptide (A2pm->D-ala)) (middle of chain) in the periplasm. Murein crosslinking transpeptidase 1A:(A2pm->D-ala) (periplasm), encoded by ftsI [WP_006660752_1] or mrdA [WP_006660941_1] or WP_006661059.1 or WP_006663509.1.
- H2O + Three disacharide linked murein units (pentapeptide crosslinked tetrapeptide (A2pm->D-ala) tetrapeptide corsslinked tetrapeptide (A2pm->D-ala)) (middle of chain) -> D-Alanine + Three disacharide linked murein units (tetrapeptide crosslinked tetrapeptide (A2pm->D-ala) & tetrapeptide corsslinked tetrapeptide (A2pm->D-ala)) (middle of chain) in the periplasm. Murein D,D-carboxypeptidase (murein5px4px4p) (periplasm) (EC 3.4.16.4), encoded by dacA [WP_006660938_1] or WP_006662254.1 or WP_006662408.1.

Genes: ftsI, mrdA, WP_006661059.1, WP_006663509.1, dacA, WP_006662254.1, WP_006662408.1, WP_006661304.1, WP_006661847.1, WP_006662917.1

Subsystem: Murein Biosynthesis